Exchange/demand reaction in Acinetobacter baumannii MDR TJ
Subsystem of AGORA2 Acinetobacter baumannii MDR TJ, a genome-scale metabolic model of Acinetobacter baumannii MDR TJ, version 2.01. It holds 155 reactions and 107 genes.

1. Demand for ATP, Cytosolic
   ATP + Water => ADP + proton + hydrogenphosphate  (cytosol)

2. DNA replication
   => DNA replication  (cytosol)
   Genes: unknown gene and ABTJ_RS00005 and (ABTJ_RS10865 or ABTJ_RS19585 or ABTJ_RS19595) and unknown gene and ABTJ_RS00010 and ABTJ_RS14815 and ABTJ_RS14680 and ABTJ_RS00020 and ABTJ_RS17835 and ABTJ_RS14810 and unknown genes and ABTJ_RS16485 and ABTJ_RS14870 and ABTJ_RS15995 and ABTJ_RS00600 and ABTJ_RS10355 and ABTJ_RS16840 and ABTJ_RS04170 and unknown gene and ABTJ_RS00990 and ABTJ_RS14880 and (ABTJ_RS00275 or ABTJ_RS07355)

3. Protein biosynthesis
   => Protein biosynthesis  (cytosol)
   Genes: ABTJ_RS03340 and ABTJ_RS14975 and (ABTJ_RS05325 or ABTJ_RS16740) and ABTJ_RS05855 and ABTJ_RS15705 and ABTJ_RS16435 and ABTJ_RS02465 and ABTJ_RS02155 and ABTJ_RS02140 and ABTJ_RS00070 and ABTJ_RS02060 and ABTJ_RS06750 and ABTJ_RS02765 and ABTJ_RS01835 and ABTJ_RS15755 and ABTJ_RS02075 and ABTJ_RS02105 and ABTJ_RS02095 and ABTJ_RS03345 and ABTJ_RS00125 and ABTJ_RS10160 and ABTJ_RS02120 and ABTJ_RS14550 and ABTJ_RS02040 and ABTJ_RS02070 and ABTJ_RS01620 and ABTJ_RS15665 and ABTJ_RS14790 and ABTJ_RS06745 and ABTJ_RS02130 and ABTJ_RS02090 and ABTJ_RS02030 and ABTJ_RS15725 and ABTJ_RS13880 and ABTJ_RS03760 and ABTJ_RS02080 and ABTJ_RS02110 and ABTJ_RS17245 and ABTJ_RS15985 and ABTJ_RS02065 and ABTJ_RS16880 and ABTJ_RS18960 and ABTJ_RS02115 and ABTJ_RS03545 and unknown gene and ABTJ_RS14555 and ABTJ_RS01830 and ABTJ_RS02460 and ABTJ_RS02165 and ABTJ_RS15730 and unknown gene and ABTJ_RS02100 and ABTJ_RS02050 and ABTJ_RS15700 and ABTJ_RS02145 and ABTJ_RS17250 and ABTJ_RS03350 and ABTJ_RS02055 and ABTJ_RS12580 and ABTJ_RS02035 and ABTJ_RS06740 and ABTJ_RS18110 and ABTJ_RS02045 and ABTJ_RS17255 and ABTJ_RS01405 and ABTJ_RS18745 and ABTJ_RS02150 and ABTJ_RS03610 and ABTJ_RS16440 and ABTJ_RS02085 and ABTJ_RS02125 and ABTJ_RS12220 and ABTJ_RS06250 and ABTJ_RS03615 and ABTJ_RS01635 and ABTJ_RS16165 and ABTJ_RS03630

4. RNA transcription
   => RNA transcription  (cytosol)
   Genes: ABTJ_RS02160 and ABTJ_RS17235 and ABTJ_RS17240 and ABTJ_RS16995 and unknown gene and ABTJ_RS04525 and ABTJ_RS02605 and ABTJ_RS05775 and unknown gene and ABTJ_RS03680 and ABTJ_RS01630 and unknown gene and ABTJ_RS18955

Boundary reactions, cytosol, leaves the system: 4-Hydroxy-benzyl alcohol; 5-deoxyribose; 5-Methylthio-D-ribose; S-Adenosyl-4-methylthio-2-oxobutanoate; Sodium; Biotin; 5-Deoxyadenosine; [ThiS protein].

Boundary reactions, extracellular space, both ways: 4-Aminobutanoate; 4-hydroxyphenylacetate; 7-Aminoclonazepam; Malonate; L-cysteate(1-); Acetate; Acetoacetate; Acetaldehyde; N-acetyl-D-glucosamine; Adenine; Adenosylcobalamin; 2-Oxoglutarate; D-alanine; L-alanine; L-alanyl-L-aspartate; L-alanyl-L-glutamine; L-alanyl-L-glutamate; L-alanylglycine; L-alanyl-L-histidine; L-alanyl-L-leucine; L-alanyl-L-threonine; Allantoin; 7-Amino Nitrozepam; Arbutin; L-arginine; L-aspartate; (R)-3-hydroxybutyrate; Butyrate; butanesulfonate; calcium(2+); Cob(I)alamin; Cob(II)alamin; Cadmium; L-cysteinylglycine; Chloramphenicol; Choline; Citrate; Chloride; Carbon dioxide; Co2+; cytosine; Cu2+; Cyanate; Clonazepam; ethanesulfonate; Ethanol; Fe2+; Fe3+; Ferrichrome; D-Fructose; Fumarate; D-Galactonate; galactitol; D-Glucosamine; glycolaldehyde; D-glucose; L-glutamate; Glycine; Glycyl-L-asparagine; Glycyl-L-aspartate; glycine betaine; Gly-Cys; Glycyl-L-glutamine; Glycyl-L-glutamate; Glycylleucine; Glycyl-L-methionine; Glycylphenylalanine; Glycylproline; Glycyl-L-tyrosine; proton; Water; Hexadecanoate (n-C16:0); hexanesulfonate; Hg2+; L-histidine; Hypoxanthine; L-isoleucine; Isethionic acid; potassium; D-lactate; L-lactate; L-leucine; L-lysine; L-malate; Maltose; D-Mannose; methanol; D-Methionine; L-methionine; L-methionyl-L-alanine; L-methionine-R-sulfoxide; L-Methionine Sulfoxide; magnesium; Mn2+; D-Mannitol; 3-(n-Morpholino)Propanesulfonic Acid; Menaquinone 8; methanesulfonate; Sodium; Nicotinate; Nitrosochloramphenicol; Ammonium; Nitrite; Nitrate; Nitrazepam, Benzalin, Neozepam; O2; octadecanoate (n-C18:0); Ornithine; oxalate(2-); phenylacetate; Lead; L-phenylalanine; Protoheme; keto-phenylpyruvate; hydrogenphosphate; Pimelate; (R)-Pantothenate; Diphosphate; L-proline; Riboflavin; Salicin; D-glucitol; D-serine; L-serine; sulfate; Spermidine; Succinate; Sucrose; sulfoacetate; Taurine; Thiamin; Trehalose; L-tryptophan; thiosulfate(2-); tetradecanoate (n-C14:0); L-tyrosine; uracil; L-valine; Xanthine; Zinc.

Boundary reactions, cytosol, both ways: Produced biomass; Sulfur; Thiocarboxy-[ThiS protein].

Genes: ABTJ_RS00005, ABTJ_RS10865, ABTJ_RS19585, ABTJ_RS19595, ABTJ_RS00010, ABTJ_RS14815, ABTJ_RS14680, ABTJ_RS00020, ABTJ_RS17835, ABTJ_RS14810, ABTJ_RS16485, ABTJ_RS14870, ABTJ_RS15995, ABTJ_RS00600, ABTJ_RS10355, ABTJ_RS16840, ABTJ_RS04170, ABTJ_RS00990, ABTJ_RS14880, ABTJ_RS00275, ABTJ_RS07355, ABTJ_RS03340, ABTJ_RS14975, ABTJ_RS05325, ABTJ_RS16740, ABTJ_RS05855, ABTJ_RS15705, ABTJ_RS16435, ABTJ_RS02465, ABTJ_RS02155, ABTJ_RS02140, ABTJ_RS00070, ABTJ_RS02060, ABTJ_RS06750, ABTJ_RS02765, ABTJ_RS01835, ABTJ_RS15755, ABTJ_RS02075, ABTJ_RS02105, ABTJ_RS02095, ABTJ_RS03345, ABTJ_RS00125, ABTJ_RS10160, ABTJ_RS02120, ABTJ_RS14550, ABTJ_RS02040, ABTJ_RS02070, ABTJ_RS01620, ABTJ_RS15665, ABTJ_RS14790, ABTJ_RS06745, ABTJ_RS02130, ABTJ_RS02090, ABTJ_RS02030, ABTJ_RS15725, ABTJ_RS13880, ABTJ_RS03760, ABTJ_RS02080, ABTJ_RS02110, ABTJ_RS17245, ABTJ_RS15985, ABTJ_RS02065, ABTJ_RS16880, ABTJ_RS18960, ABTJ_RS02115, ABTJ_RS03545, ABTJ_RS14555, ABTJ_RS01830, ABTJ_RS02460, ABTJ_RS02165, ABTJ_RS15730, ABTJ_RS02100, ABTJ_RS02050, ABTJ_RS15700, ABTJ_RS02145, ABTJ_RS17250, ABTJ_RS03350, ABTJ_RS02055, ABTJ_RS12580, ABTJ_RS02035, ABTJ_RS06740, ABTJ_RS18110, ABTJ_RS02045, ABTJ_RS17255, ABTJ_RS01405, ABTJ_RS18745, ABTJ_RS02150, ABTJ_RS03610, ABTJ_RS16440, ABTJ_RS02085, ABTJ_RS02125, ABTJ_RS12220, ABTJ_RS06250, ABTJ_RS03615, ABTJ_RS01635, ABTJ_RS16165, ABTJ_RS03630, ABTJ_RS02160, ABTJ_RS17235, ABTJ_RS17240, ABTJ_RS16995, ABTJ_RS04525, ABTJ_RS02605, ABTJ_RS05775, ABTJ_RS03680, ABTJ_RS01630, ABTJ_RS18955